Tyrosine metabolism - Sinorhizobium sp. RAC02
KEGG pathway six00350
Organism: Sinorhizobium sp. RAC02 (Prokaryotes > Bacteria > Alphaproteobacteria > Sinorhizobium)
The steps and any description are KEGG's general ones. This genome's genes are matched to them by orthology.
Class: Metabolism > Amino acid metabolism

Tyrosine degradation, tyrosine => homogentisate (module M00044, complete in this genome):
1) L-Tyrosine <=> 3-(4-Hydroxyphenyl)pyruvate. L-Tyrosine + 2-Oxoglutarate <=> 3-(4-Hydroxyphenyl)pyruvate + L-Glutamate (R00734, EC 2.6.1.1, 2.6.1.57, 2.6.1.9). Catalysed by aspartate aminotransferase: BSY16_3260, BSY16_4937, BSY16_391; histidinol-phosphate aminotransferase: hisC (BSY16_3372), BSY16_1816, BSY16_6242; aromatic-amino-acid transaminase: BSY16_2866.
2) 3-(4-Hydroxyphenyl)pyruvate => Homogentisate. 3-(4-Hydroxyphenyl)pyruvate + Oxygen <=> Homogentisate + CO2 (R02521, EC 1.13.11.27). Catalysed by 4-hydroxyphenylpyruvate dioxygenase: hppD (BSY16_381).
3) Homogentisate => 4-Maleylacetoacetate. Homogentisate + Oxygen <=> 4-Maleylacetoacetate (R02519, EC 1.13.11.5). Catalysed by homogentisate 1,2-dioxygenase: hmgA (BSY16_4409).
4) 4-Maleylacetoacetate <=> 4-Fumarylacetoacetate (R03181, EC 5.2.1.2). Catalysed by maleylacetoacetate isomerase: maiA (BSY16_4412), maiA (BSY16_5753).
5) 4-Fumarylacetoacetate => Acetoacetate + Fumarate. Acetoacetate + Fumarate <=> 4-Fumarylacetoacetate + H2O (R01364, EC 3.7.1.2). Catalysed by fumarylacetoacetate (FAA) hydrolase: BSY16_4411.

Further reactions:
  2-Hydroxy-5-carboxymethylmuconate semialdehyde <=> 5-Carboxymethyl-2-hydroxymuconate. 2-Hydroxy-5-carboxymethylmuconate semialdehyde + NAD+ + H2O <=> 5-Carboxymethyl-2-hydroxymuconate + NADH + H+ (R04418, EC 1.2.1.60). Catalysed by 5-carboxymethyl-2-hydroxymuconic-semialdehyde dehydrogenase: hpaE (BSY16_3675).
  5-Carboxymethyl-2-hydroxymuconate <=> 5-Carboxy-2-oxohept-3-enedioate (R04379, EC 5.3.3.10). Catalysed by 5-carboxymethyl-2-hydroxymuconate isomerase: BSY16_3676.
  3,4-Dihydroxy-L-phenylalanine => Dopamine. 3,4-Dihydroxy-L-phenylalanine <=> Dopamine + CO2 (R02080, EC 4.1.1.28). Catalysed by aromatic-L-amino-acid/L-tryptophan decarboxylase: BSY16_3673.
  L-Tyrosine => Tyramine. L-Tyrosine <=> Tyramine + CO2 (R00736, EC 4.1.1.28). Catalysed by aromatic-L-amino-acid/L-tryptophan decarboxylase: BSY16_3673.
  Tyramine => 4-Hydroxyphenylacetaldehyde. Tyramine + H2O + Oxygen <=> 4-Hydroxyphenylacetaldehyde + Ammonia + Hydrogen peroxide (R02382, EC 1.4.3.21). Catalysed by primary-amine oxidase: BSY16_3732.
  2,5-Dihydroxybenzoate => Maleylpyruvate. 2,5-Dihydroxybenzoate + Oxygen <=> Maleylpyruvate (R02656, EC 1.13.11.4). Catalysed by gentisate 1,2-dioxygenase: gtdA (BSY16_5751).
  3-Fumarylpyruvate => Pyruvate + Fumarate. 3-Fumarylpyruvate + H2O <=> Fumarate + Pyruvate (R01085, EC 3.7.1.20). Catalysed by fumarylpyruvate hydrolase: BSY16_3662, BSY16_5754.
  4-Hydroxyphenylacetate => 3,4-Dihydroxyphenylacetate. 4-Hydroxyphenylacetate + Oxygen + NADH + H+ <=> 3,4-Dihydroxyphenylacetate + NAD+ + H2O (R02698, EC 1.14.14.9). Catalysed by 4-hydroxyphenylacetate 3-monooxygenase: BSY16_4601, BSY16_3678, BSY16_2360.
  2-Hydroxyhepta-2,4-dienedioate => 2,4-Dihydroxyhept-2-enedioate. 2-Hydroxyhepta-2,4-dienedioate + H2O <=> 2,4-Dihydroxyhept-2-enedioate (R06897, EC 4.2.1.-). Catalysed by 2-oxo-hept-3-ene-1,7-dioate hydratase: hpaH (BSY16_3671).
  2,4-Dihydroxyhept-2-enedioate => Succinate semialdehyde. Succinate semialdehyde + Pyruvate <=> 2,4-Dihydroxyhept-2-enedioate (R01647, EC 4.1.2.52). Catalysed by 4-hydroxy-2-oxoheptanedioate aldolase: hpaI (BSY16_3670), BSY16_6000, BSY16_3156, BSY16_6045.
  Succinate semialdehyde => Succinate. Succinate semialdehyde + NAD+ + H2O <=> Succinate + NADH + H+ (R00713, EC 1.2.1.16). Catalysed by succinate-semialdehyde dehydrogenase / glutarate-semialdehyde dehydrogenase: BSY16_6001, BSY16_3158, BSY16_5691, BSY16_4303, BSY16_4415, BSY16_5220, BSY16_4781.
  Succinate semialdehyde => Succinate. Succinate semialdehyde + NADP+ + H2O <=> Succinate + NADPH + H+ (R00714, EC 1.2.1.16, 1.2.1.79). Catalysed by succinate-semialdehyde dehydrogenase / glutarate-semialdehyde dehydrogenase: BSY16_6001, BSY16_3158, BSY16_5691, BSY16_4303, BSY16_4415, BSY16_5220, BSY16_4781.
  2-Oxohept-3-enedioate => 2,4-Dihydroxyhept-2-enedioate. 2-Oxohept-3-enedioate + H2O <=> 2,4-Dihydroxyhept-2-enedioate (R04132, EC 4.2.1.-). Catalysed by 2-oxo-hept-3-ene-1,7-dioate hydratase: hpaH.
  Dopamine => 3,4-Dihydroxyphenylacetaldehyde. Dopamine + H2O + Oxygen <=> 3,4-Dihydroxyphenylacetaldehyde + Ammonia + Hydrogen peroxide (R04300, EC 1.4.3.21). Catalysed by primary-amine oxidase: BSY16_3732.
  3-Hydroxyphenylacetate => 3,4-Dihydroxyphenylacetate. 3-Hydroxyphenylacetate + Oxygen + NADH + H+ <=> 3,4-Dihydroxyphenylacetate + NAD+ + H2O (R03299, EC 1.14.14.9). Catalysed by 4-hydroxyphenylacetate 3-monooxygenase: BSY16_4601, BSY16_3678, BSY16_2360.
  3,4-Dihydroxyphenylethyleneglycol <=> 3,4-Dihydroxymandelaldehyde. 3,4-Dihydroxyphenylethyleneglycol + NAD+ <=> 3,4-Dihydroxymandelaldehyde + NADH + H+ (R04880, EC 1.1.1.1). Catalysed by alcohol dehydrogenase: BSY16_1935; S-(hydroxymethyl)glutathione dehydrogenase / alcohol dehydrogenase: BSY16_1304.

Modules complete in this genome:
  Tyrosine degradation, tyrosine => homogentisate (M00044)
